One subsystem of GCA_000156175.1 (dienerlab/2026_strain_course), a genome-scale metabolic model of an organism or community that the file does not name: 14 reactions and 2 genes.

1. chitobiose N-acetylglucosaminohydrolase, EC 3.2.1.52
   H2O + Chitobiose -> 2 N-Acetyl-D-glucosamine  (cytosol)
   Genes: GG692710_1_1075
   KEGG R00022, R06141; MetaNetX MNXR95628

2. beta-D-Galactosyl-1,4-beta-D-glucosylceramide N-acetylhexosaminohydrolase, EC 3.2.1.52
   H2O + GA2 -> LacCer + N-Acetyl-D-chondrosamine  (cytosol)
   Genes: GG692710_1_1075
   KEGG R03492, R06001; MetaNetX MNXR108207

3. N-Acetylmuramoyl-Ala amidohydrolase, EC 3.5.1.28
   H2O + N-Acetylmuramoyl-Ala <-> L-Alanine + N-Acetyl-D-muramoate  (cytosol)
   Genes: GG692710_1_1172

4. Trihexosylceramide N-acetylhexosaminohydrolase, EC 3.2.1.52
   H2O + Globoside -> N-Acetyl-D-chondrosamine + Trihexosylceramide  (cytosol)
   Genes: GG692710_1_1075
   KEGG R04184, R05963; MetaNetX MNXR108717

5. N-Acetyl-D-galactosaminyl-(N-acetylneuraminyl)-D-galactosyl-D- glucosylceramide N-acetylhexosaminohydrolase, EC 3.2.1.52
   H2O + GM2 -> N-Acetyl-D-chondrosamine + GM3  (cytosol)
   Genes: GG692710_1_1075
   KEGG R04586, R06004; MetaNetX MNXR108983

6. murein L,D-carboxypeptidase (murein5px4p) (periplasm), EC 3.4.17.13
   H2O + two disacharide linked murein units, pentapeptide crosslinked tetrapeptide (A2pm->D-ala) (middle of chain) <-> Ala-Ala + two disacharide linked murein units, tripeptide crosslinked tetrapeptide (A2pm->D-ala) (middle of chain)  (cytosol)

7. murein L,D-carboxypeptidase (murein5p5p) (periplasm), EC 3.4.17.13
   H2O + two linked disacharide pentapeptide murein units (uncrosslinked, middle of chain) <-> Ala-Ala + two linked disacharide pentapeptide and tripeptide murein units (uncrosslinked, middle of chain)  (cytosol)

8. murein L,D-carboxypeptidase (murein4p4p) (periplasm), EC 3.4.17.13
   H2O + two linked disacharide tetrapeptide murein units (uncrosslinked, middle of chain) <-> D-Alanine + two linked disacharide tetrapeptide and tripeptide murein units (uncrosslinked, middle of chain)  (cytosol)

9. murein L,D-carboxypeptidase (murein4p3p) (periplasm), EC 3.4.17.13
   H2O + two linked disacharide tetrapeptide and tripeptide murein units (uncrosslinked, middle of chain) <-> D-Alanine + two linked disacharide tripeptide murein units (uncrosslinked, middle of chain)  (cytosol)

10. murein L,D-carboxypeptidase (murein5px3p) (periplasm), EC 3.4.17.13
   H2O + two disacharide linked murein units, pentapeptide corsslinked tripeptide (A2pm->A2pm) (middle of chain) -> Ala-Ala + two disacharide linked murein units, tripeptide crosslinked tripeptide (A2pm->A2pm) (middle of chain)  (cytosol)

11. chitobiose N-acetylglucosaminohydrolase, EC 3.2.1.52
   H2O + Chitobiose -> 2 N-Acetyl-beta-D-glucosamine  (cytosol)
   Genes: GG692710_1_1075

12. beta-D-Galactosyl-1,4-beta-D-glucosylceramide N-acetylhexosaminohydrolase, EC 3.2.1.52
   H2O + GA2 -> LacCer + N-Acetyl-beta-D-galactosamine  (cytosol)
   Genes: GG692710_1_1075

13. Trihexosylceramide N-acetylhexosaminohydrolase, EC 3.2.1.52
   H2O + Globoside -> Trihexosylceramide + N-Acetyl-beta-D-galactosamine  (cytosol)
   Genes: GG692710_1_1075

14. N-Acetyl-D-galactosaminyl-(N-acetylneuraminyl)-D-galactosyl-D- glucosylceramide N-acetylhexosaminohydrolase, EC 3.2.1.52
   H2O + GM2 -> GM3 + N-Acetyl-beta-D-galactosamine  (cytosol)
   Genes: GG692710_1_1075

Genes: GG692710_1_1075, GG692710_1_1172

Subsystem: peptidoglycan recycling II